Valine, leucine, and isoleucine metabolism in Helicobacter pylori Hp H 1
Subsystem of AGORA2 Helicobacter pylori Hp H 1, a genome-scale metabolic model of Helicobacter pylori Hp H 1, version 2.01. It holds 13 reactions and 7 genes.
Reactions are grouped by the subsystem they have in other AGORA2 strains.

- (S)-2-Aceto-2-hydroxybutanoate <=> (R)-3-Hydroxy-3-methyl-2-oxopentanoate in the cytoplasm. (S)-2-Aceto-2-hydroxybutanoate isomerase (EC 1.1.1.86, 5.4.99.3), encoded by WP_001207736.1 or HPHPH1_RS04360 or WP_001207736.1 or HPHPH1_RS04360.
- (R)-2,3-Dihydroxy-3-methylpentanoate + NADP+ <=> (R)-3-Hydroxy-3-methyl-2-oxopentanoate + H+ + NADPH in the cytoplasm. (R)-2,3-Dihydroxy-3-methylpentanoate:NADP+ oxidoreductase (EC 1.1.1.86), encoded by HPHPH1_RS04360 or WP_001207736.1 or WP_001207736.1 or HPHPH1_RS04360.
- 2-Oxoglutarate + L-isoleucine <=> 3-methyl-2-oxopentanoate + L-glutamate in the cytoplasm. Isoleucine Transaminase (EC 2.6.1.42), encoded by 992058.3.1555_18.peg.
- 3-methyl-2-oxopentanoate + CoA + NAD+ => 2-methylbutanoyl-CoA(4-) + CO2 + NADH in the cytoplasm. 2-oxoisovalerate dehydrogenase (acylating; 3-methyl-2-oxopentanoate) (EC 1.2.1.25), no gene assigned.
- 2-Oxoglutarate + L-leucine <=> 4-methyl-2-oxopentanoate + L-glutamate in the cytoplasm. Leucine Transaminase (EC 2.6.1.42, 2.6.1.6, 2.6.1.67), encoded by 992058.3.1555_18.peg.
- 4-methyl-2-oxopentanoate + CoA + NAD+ <=> CO2 + Isovaleryl-CoA + NADH in the cytoplasm. 2-oxoisovalerate dehydrogenase (acylating; 4-methyl-2-oxopentaoate) (EC 1.2.1.25), no gene assigned.
- 2-Oxoglutarate + L-valine <=> 3-methyl-2-oxobutanoate + L-glutamate in the cytoplasm. Valine Transaminase (EC 2.6.1.42, 2.6.1.6), encoded by 992058.3.1555_18.peg.
- (R)-2,3-Dihydroxy-3-methylbutanoate + NADP+ <=> (S)-2-Acetolactate + H+ + NADPH in the cytoplasm. ketol-acid reductoisomerase (2,3-dihydroxy-3-methylbutanoate) (EC 1.1.1.86), encoded by 992058.3.411.peg.
- (S)-2-Acetolactate <=> 2-Oxo-3-hydroxyisovalerate in the cytoplasm. (S)-2-Acetolactate isomerase (EC 5.4.99.3, 1.1.1.86), encoded by 992058.3.411.peg.
- (R)-2,3-Dihydroxy-3-methylbutanoate + NADP+ <=> 2-Oxo-3-hydroxyisovalerate + H+ + NADPH in the cytoplasm. ketol-acid reductoisomerase (2,3-dihydroxy-3-methylbutanoate) (EC 1.1.1.86), encoded by 992058.3.411.peg.
- (S)-2-Aceto-2-hydroxybutanoate + H+ + NADPH <=> (R)-2,3-Dihydroxy-3-methylpentanoate + NADP+ in the cytoplasm. ketol-acid reductoisomerase (2-Acetolactate) (EC 1.1.1.86), encoded by 992058.3.411.peg.
- 2-methylacetoacetyl-CoA(4-) + CoA => Acetyl-CoA + Propanoyl-CoA in the cytoplasm. 2-Methylacetyl-CoA thiolase (EC 2.3.1.16), encoded by HPHPH1_RS06035.
- Acetoacetate + Succinyl-CoA <=> Acetoacetyl-CoA + Succinate in the cytoplasm. 3-oxoacid CoA-transferase (Succinyl-CoA: acetoacetate) (EC 2.8.3.5), encoded by HPHPH1_RS06025 or HPHPH1_RS06030.